Anthocyanin biosynthesis in Lacticaseibacillus paracasei subsp. paracasei Lpp226
Subsystem of Lactobacillus paracasei subsp. paracasei Lpp226 (Tjmoutinho/Lactobacillus), a genome-scale metabolic model of Lacticaseibacillus paracasei subsp. paracasei Lpp226. It holds 6 reactions and 1 gene.
The model file names no subsystems; reactions are grouped by the subsystem or pathway that their identifiers have in BiGG, VMH, KEGG or MetaCyc, so a group may be only a fragment of its pathway.

1. hydroxycinnamoyl-CoA:anthocyanidin 3,5-diglucoside 5-O-glucoside-6'''-O-hydroxycinnamoyltransferase, EC 2.3.1.153
   4-Coumaroyl-CoA + Pelargonin <=> CoA + Pelargonidin 3-O-beta-D-glucoside 5-O-(6-coumaroyl-beta-D-glucoside)  (cytosol)
   Genes: 1256226_._3_._peg_._2732

2. hydroxycinnamoyl-CoA:anthocyanidin 3,5-diglucoside 5-O-glucoside-6'''-O-hydroxycinnamoyltransferase, EC 2.3.1.153
   Caffeoyl-CoA + Cyanin <=> CoA + Cyanidin 3-glucoside 5-caffeoylglucoside  (cytosol)
   Genes: 1256226_._3_._peg_._2732

3. hydroxycinnamoyl-CoA:anthocyanidin 3,5-diglucoside 5-O-glucoside-6'''-O-hydroxycinnamoyltransferase, EC 2.3.1.153
   Caffeoyl-CoA + Delphin <=> CoA + Delphinidin 3-glucoside 5-caffoyl-glucoside  (cytosol)
   Genes: 1256226_._3_._peg_._2732

4. hydroxycinnamoyl-CoA:anthocyanidin 3,5-diglucoside 5-O-glucoside-6'''-O-hydroxycinnamoyltransferase, EC 2.3.1.153
   4-Coumaroyl-CoA + Delphin <=> CoA + Delphinidin 3-O-beta-D-glucoside 5-O-(6-coumaroyl-beta-D-glucoside)  (cytosol)
   Genes: 1256226_._3_._peg_._2732

5. hydroxycinnamoyl-CoA:anthocyanidin 3,5-diglucoside 5-O-glucoside-6'''-O-hydroxycinnamoyltransferase, EC 2.3.1.153
   Caffeoyl-CoA + Pelargonin <=> CoA + Pelargonidin 3-glucoside 5-caffeoylglucoside  (cytosol)
   Genes: 1256226_._3_._peg_._2732

6. hydroxycinnamoyl-CoA:anthocyanidin 3,5-diglucoside 5-O-glucoside-6'''-O-hydroxycinnamoyltransferase, EC 2.3.1.153
   4-Coumaroyl-CoA + Cyanin <=> CoA + Cyanidin 3-O-beta-D-glucoside 5-O-(6-coumaroyl-beta-D-glucoside)  (cytosol)
   Genes: 1256226_._3_._peg_._2732